Biosynthesis of secondary metabolites - Nostoc carneum
KEGG pathway ncw01110
Organism: Nostoc carneum (Prokaryotes > Bacteria > Cyanobacteriota > Nostoc)
Genes are placed on KEGG's reference pathway by orthology. The organism may not use every step.
Only part of this genome's gene assignments is listed here.
Class: Pathway map

[Trehalose biosynthesis, D-glucose-1P => trehalose (module M00565, complete in this genome)]
1) D-Glucose 1-phosphate <=> ADP-glucose. ATP + D-Glucose 1-phosphate <=> Diphosphate + ADP-glucose (R00948, EC 2.7.7.27). Catalysed by glucose-1-phosphate adenylyltransferase: glgC (NIES2107_42910).
2) ADP-glucose <=> Amylose. Reaction R02421.
3) Amylose <=> Starch (R02110, EC 2.4.1.18). Catalysed by 1,4-alpha-glucan branching enzyme: NIES2107_69330.
4) Starch <=> Maltodextrin. Reaction R11261.
5) Maltodextrin <=> 1-alpha-D-[(1->4)-alpha-D-Glucosyl](n-1)-alpha-D-glucopyranoside (R01824, EC 5.4.99.15). Catalysed by (1->4)-alpha-D-glucan 1-alpha-D-glucosylmutase: NIES2107_38800.
6) 1-alpha-D-[(1->4)-alpha-D-Glucosyl](n-1)-alpha-D-glucopyranoside <=> alpha,alpha-Trehalose. Reaction R11256.

[dTDP-L-Rha biosynthesis, Glc-1P => dTDP-L-Rha (module M00793, complete in this genome)]
1) D-Glucose 1-phosphate <=> dTDP-glucose. dTTP + D-Glucose 1-phosphate <=> Diphosphate + dTDP-glucose (R02328, EC 2.7.7.24). Catalysed by glucose-1-phosphate thymidylyltransferase: rfbA_1 (NIES2107_65850), rfbA_2 (NIES2107_67140).
2) dTDP-glucose <=> dTDP-4-oxo-6-deoxy-D-glucose. dTDP-glucose <=> dTDP-4-oxo-6-deoxy-D-glucose + H2O (R06513, EC 4.2.1.46). Catalysed by dTDP-glucose 4,6-dehydratase: NIES2107_67130.
3) dTDP-4-oxo-6-deoxy-D-glucose <=> dTDP-4-dehydro-beta-L-rhamnose (R06514, EC 5.1.3.13). Catalysed by dTDP-4-dehydrorhamnose 3,5-epimerase: NIES2107_67150.
4) dTDP-4-dehydro-beta-L-rhamnose <=> dTDP-L-rhamnose. Reaction R02777.

[Cysteine biosynthesis, serine => cysteine (module M00021, complete in this genome)]
1) L-Serine <=> O-Acetyl-L-serine. L-Serine + Acetyl-CoA <=> O-Acetyl-L-serine + CoA (R00586, EC 2.3.1.30). Catalysed by serine O-acetyltransferase: NIES2107_16800.
2) O-Acetyl-L-serine + Hydrogen sulfide <=> L-Cysteine. O-Acetyl-L-serine + Hydrogen sulfide <=> L-Cysteine + Acetate (R00897, EC 2.5.1.47). Catalysed by cysteine synthase: NIES2107_29640.

[Leucine biosynthesis, 2-oxoisovalerate => 2-oxoisocaproate (module M00432, complete in this genome)]
1) 3-Methyl-2-oxobutanoic acid + Acetyl-CoA <=> alpha-Isopropylmalate. Reaction R01213.
2) alpha-Isopropylmalate <=> (2R,3S)-3-Isopropylmalate. alpha-Isopropylmalate <=> 2-Isopropylmaleate + H2O (R03968, EC 4.2.1.33). Catalysed by 3-isopropylmalate/(R)-2-methylmalate dehydratase small subunit: NIES2107_65700. Then: (2R,3S)-3-Isopropylmalate <=> 2-Isopropylmaleate + H2O (R04001, EC 4.2.1.33). Catalysed by 3-isopropylmalate/(R)-2-methylmalate dehydratase small subunit: NIES2107_65700.
3) (2R,3S)-3-Isopropylmalate => 4-Methyl-2-oxopentanoate. Reaction R04426 then R01652.

[Further reactions]
  Phytyl diphosphate + Homogentisate <=> 2-Methyl-6-phytylquinol. Phytyl diphosphate + Homogentisate <=> 2-Methyl-6-phytylquinol + Diphosphate + CO2 (R07500, EC 2.5.1.115). Catalysed by homogentisate phytyltransferase / homogentisate geranylgeranyltransferase: ubiA_2 (NIES2107_67600).
  Geranylgeranyl diphosphate + Homogentisate <=> 6-Geranylgeranyl-2-methylbenzene-1,4-diol. Geranylgeranyl diphosphate + Homogentisate <=> Diphosphate + 6-Geranylgeranyl-2-methylbenzene-1,4-diol + CO2 (R10708, EC 2.5.1.116). Catalysed by homogentisate phytyltransferase / homogentisate geranylgeranyltransferase: ubiA_2.
  Chorismate <=> Isochorismate (R01717, EC 5.4.4.2). Catalysed by menaquinone-specific isochorismate synthase: NIES2107_35480.
  (1R,6R)-6-Hydroxy-2-succinylcyclohexa-2,4-diene-1-carboxylate <=> 2-Succinylbenzoate. 2-Succinylbenzoate + H2O <=> (1R,6R)-6-Hydroxy-2-succinylcyclohexa-2,4-diene-1-carboxylate (R04031, EC 4.2.1.113). Catalysed by o-succinylbenzoate synthase: menC (NIES2107_35500).
  1,4-Dihydroxy-2-naphthoyl-CoA <=> 1,4-Dihydroxy-2-naphthoate. 1,4-Dihydroxy-2-naphthoyl-CoA + H2O <=> 1,4-Dihydroxy-2-naphthoate + CoA (R07262, EC 3.1.2.28). Catalysed by 1,4-dihydroxy-2-naphthoyl-CoA hydrolase: NIES2107_35520.
  Demethylphylloquinol <=> Phylloquinol. Demethylphylloquinol + S-Adenosyl-L-methionine <=> Phylloquinol + S-Adenosyl-L-homocysteine (R04994, EC 2.1.1.329). Catalysed by demethylphylloquinol methyltransferase: ubiE (NIES2107_66470).
  Pyruvate <=> (S)-2-Acetolactate. (S)-2-Acetolactate + CO2 <=> 2 Pyruvate (R00226, EC 2.2.1.6). Catalysed by acetolactate synthase I/III small subunit: ilvH (NIES2107_02040).
  2-Oxobutanoate <=> (S)-2-Aceto-2-hydroxybutanoate. Pyruvate + 2-Oxobutanoate <=> (S)-2-Aceto-2-hydroxybutanoate + CO2 (R08648, EC 2.2.1.6). Catalysed by acetolactate synthase I/III small subunit: ilvH.
  1-(5-Phospho-D-ribosyl)-ATP <=> Phosphoribosyl-AMP. 1-(5-Phospho-D-ribosyl)-ATP + H2O <=> Phosphoribosyl-AMP + Diphosphate (R04035, EC 3.6.1.31). Catalysed by phosphoribosyl-AMP cyclohydrolase / phosphoribosyl-ATP pyrophosphohydrolase: NIES2107_66270.
  Phosphoribosyl-AMP <=> 5-(5-Phospho-D-ribosylaminoformimino)-1-(5-phosphoribosyl)-imidazole-4-carboxamide. Phosphoribosyl-AMP + H2O <=> 5-(5-Phospho-D-ribosylaminoformimino)-1-(5-phosphoribosyl)-imidazole-4-carboxamide (R04037, EC 3.5.4.19). Catalysed by phosphoribosyl-AMP cyclohydrolase / phosphoribosyl-ATP pyrophosphohydrolase: NIES2107_66270.
  5-(5-Phospho-D-ribosylaminoformimino)-1-(5-phosphoribosyl)-imidazole-4-carboxamide <=> N-(5'-Phospho-D-1'-ribulosylformimino)-5-amino-1-(5''-phospho-D-ribosyl)-4-imidazolecarboxamide (R04640, EC 5.3.1.16). Catalysed by phosphoribosylformimino-5-aminoimidazole carboxamide ribotide isomerase: hisA (NIES2107_52500).
  L-Glutamate <=> L-Glutamyl-tRNA(Glu). tRNA(Glu) + L-Glutamate + ATP <=> L-Glutamyl-tRNA(Glu) + Diphosphate + AMP (R05578, EC 6.1.1.17). Catalysed by glutamyl-tRNA synthetase: gltX (NIES2107_40420).
  D-Ribulose 1,5-bisphosphate <=> 2-Phosphoglycolate + 3-Phospho-D-glycerate. D-Ribulose 1,5-bisphosphate + Oxygen <=> 3-Phospho-D-glycerate + 2-Phosphoglycolate (R03140, EC 4.1.1.39). Catalysed by ribulose-bisphosphate carboxylase large chain: NIES2107_36730.
  2-Phosphoglycolate <=> Glycolate. 2-Phosphoglycolate + H2O <=> Glycolate + Orthophosphate (R01334, EC 3.1.3.18). Catalysed by phosphoglycolate phosphatase: NIES2107_12030.
  Glycolate + Oxygen <=> Glyoxylate + Hydrogen peroxide (R00475, EC 1.1.3.15). Catalysed by glycolate dehydrogenase FAD-linked subunit: NIES2107_68960; glycolate dehydrogenase iron-sulfur subunit: NIES2107_20500.
  Hydrogen peroxide <=> Oxygen. 2 Hydrogen peroxide <=> Oxygen + 2 H2O (R00009, EC 1.11.1.6). Catalysed by catalase: katE (NIES2107_24180).
  Glycine <=> L-Serine. 5,10-Methylenetetrahydrofolate + Glycine + H2O <=> Tetrahydrofolate + L-Serine (R00945, EC 2.1.2.1). Catalysed by glycine hydroxymethyltransferase: NIES2107_38600.
  4-Hydroxybenzoate + all-trans-Polyprenyl diphosphate <=> 4-Hydroxy-3-polyprenylbenzoate. all-trans-Polyprenyl diphosphate + 4-Hydroxybenzoate <=> 4-Hydroxy-3-polyprenylbenzoate + Diphosphate (R05000, EC 2.5.1.39). Catalysed by 4-hydroxybenzoate polyprenyltransferase: ubiA_1 (NIES2107_60050).
  D-Fructose 6-phosphate <=> D-Mannose 6-phosphate. D-Mannose 6-phosphate <=> D-Fructose 6-phosphate (R00772, EC 5.3.1.8). Catalysed by mannose-6-phosphate isomerase: NIES2107_01850.
  Isopenicillin N <=> Penicillin N (R04147, EC 5.1.1.17). Catalysed by isopenicillin-N epimerase: NIES2107_54930.
  D-Glyceraldehyde 3-phosphate + Pyruvate <=> 1-Deoxy-D-xylulose 5-phosphate. Pyruvate + D-Glyceraldehyde 3-phosphate <=> 1-Deoxy-D-xylulose 5-phosphate + CO2 (R05636, EC 2.2.1.7). Catalysed by 1-deoxy-D-xylulose-5-phosphate synthase: NIES2107_54230.
  4-(Cytidine 5'-diphospho)-2-C-methyl-D-erythritol <=> 2-Phospho-4-(cytidine 5'-diphospho)-2-C-methyl-D-erythritol. 4-(Cytidine 5'-diphospho)-2-C-methyl-D-erythritol + ATP <=> 2-Phospho-4-(cytidine 5'-diphospho)-2-C-methyl-D-erythritol + ADP (R05634, EC 2.7.1.148). Catalysed by 4-diphosphocytidyl-2-C-methyl-D-erythritol kinase: NIES2107_21100.
  Uroporphyrinogen III <=> Precorrin 2. 2 S-Adenosyl-L-methionine + Uroporphyrinogen III <=> 2 S-Adenosyl-L-homocysteine + Precorrin 2 (R03194, EC 2.1.1.107). Catalysed by uroporphyrin-III C-methyltransferase: NIES2107_25050.
  4-Phospho-L-aspartate <=> L-Aspartate 4-semialdehyde. L-Aspartate 4-semialdehyde + Orthophosphate + NADP+ <=> 4-Phospho-L-aspartate + NADPH + H+ (R02291, EC 1.2.1.11). Catalysed by aspartate-semialdehyde dehydrogenase: NIES2107_06780.
  Phosphoenolpyruvate + D-Erythrose 4-phosphate <=> 2-Dehydro-3-deoxy-D-arabino-heptonate 7-phosphate. Phosphoenolpyruvate + D-Erythrose 4-phosphate + H2O <=> 2-Dehydro-3-deoxy-D-arabino-heptonate 7-phosphate + Orthophosphate (R01826, EC 2.5.1.54). Catalysed by 3-deoxy-7-phosphoheptulonate synthase: NIES2107_07310.
  Shikimate <=> Shikimate 3-phosphate. ATP + Shikimate <=> ADP + Shikimate 3-phosphate (R02412, EC 2.7.1.71). Catalysed by shikimate kinase: NIES2107_58100.
  Acetyl-CoA + Oxaloacetate <=> Citrate. Citrate + CoA <=> Acetyl-CoA + H2O + Oxaloacetate (R00351, EC 2.3.3.5). Catalysed by 2-methylcitrate synthase: gltA (NIES2107_03730).
  (S)-Malate <=> Oxaloacetate. (S)-Malate + NAD+ <=> Oxaloacetate + NADH + H+ (R00342, EC 1.1.1.37). Catalysed by malate dehydrogenase: NIES2107_58920.
  L-Glutamine <=> Carbamoyl phosphate. 2 ATP + L-Glutamine + HCO3- + H2O <=> 2 ADP + Orthophosphate + L-Glutamate + Carbamoyl phosphate (R00575, EC 6.3.5.5). Catalysed by carbamoyl-phosphate synthase large subunit: carB (NIES2107_02840).
  1-(2-Carboxyphenylamino)-1-deoxy-D-ribulose 5-phosphate <=> Indoleglycerol phosphate. 1-(2-Carboxyphenylamino)-1-deoxy-D-ribulose 5-phosphate <=> Indoleglycerol phosphate + CO2 + H2O (R03508, EC 4.1.1.48). Catalysed by indole-3-glycerol phosphate synthase: trpC (NIES2107_55570).
  L-Tryptophan => 5-Bromo-L-tryptophan. L-Tryptophan + NADPH + Bromide + Oxygen + H+ <=> 5-Bromo-L-tryptophan + NADP+ + 2 H2O (R13631, EC 1.14.19.82). Catalysed by tryptophan 5-brominase (NADPH): NIES2107_04390.
  trans,trans-Farnesyl diphosphate <=> di-trans,poly-cis-Undecaprenyl diphosphate. trans,trans-Farnesyl diphosphate + 8 Isopentenyl diphosphate <=> di-trans,poly-cis-Undecaprenyl diphosphate + 8 Diphosphate (R06447, EC 2.5.1.31). Catalysed by undecaprenyl diphosphate synthase: NIES2107_45070.
  Acetyl-CoA <=> Malonyl-CoA. ATP + Acetyl-CoA + HCO3- <=> ADP + Orthophosphate + Malonyl-CoA (R00742, EC 6.4.1.2). Catalysed by acetyl-CoA carboxylase carboxyl transferase subunit alpha: NIES2107_57530.
  Acetate <=> Acetyl-CoA. ATP + Acetate + CoA <=> AMP + Diphosphate + Acetyl-CoA (R00235, EC 6.2.1.1). Catalysed by acetyl-CoA synthetase: NIES2107_57700.
  Pyruvate <=> Acetyl-CoA. Pyruvate + CoA + NAD+ <=> Acetyl-CoA + CO2 + NADH + H+ (R00209, EC 1.2.1.104). Catalysed by pyruvate dehydrogenase E1 component subunit beta: NIES2107_01090.
  Geranylgeranyl diphosphate <=> all-trans-Nonaprenyl diphosphate. Geranylgeranyl diphosphate + 5 Isopentenyl diphosphate <=> all-trans-Nonaprenyl diphosphate + 5 Diphosphate (R09251, EC 2.5.1.85). Catalysed by all-trans-nonaprenyl-diphosphate synthase: sds (NIES2107_01360).
  Dimethylallyl diphosphate <=> tRNA containing 6-isopentenyladenosine. Dimethylallyl diphosphate + tRNA adenine <=> Diphosphate + tRNA containing 6-isopentenyladenosine (R01122, EC 2.5.1.75). Catalysed by tRNA dimethylallyltransferase: miaA (NIES2107_68920).
  L-Valine <=> 3-Methyl-2-oxobutanoic acid. L-Valine + Pyruvate <=> 3-Methyl-2-oxobutanoic acid + L-Alanine (R01215, EC 2.6.1.66). Catalysed by valine--pyruvate aminotransferase: avtA (NIES2107_69890).
  N-Acetyl-L-glutamate <=> N-Acetyl-L-glutamate 5-phosphate. ATP + N-Acetyl-L-glutamate <=> ADP + N-Acetyl-L-glutamate 5-phosphate (R02649, EC 2.7.2.8). Catalysed by acetylglutamate kinase: argB (NIES2107_48990).
  Protoporphyrin <=> Magnesium protoporphyrin. ATP + Protoporphyrin + Magnesium cation + H2O <=> ADP + Orthophosphate + Magnesium protoporphyrin + 2 H+ (R03877, EC 6.6.1.1). Catalysed by magnesium chelatase subunit H: NIES2107_36800, NIES2107_38440.
  Ammonia <=> L-Glutamine. L-Glutamine + H2O <=> L-Glutamate + Ammonia (R00256, EC 6.3.5.5). Catalysed by carbamoyl-phosphate synthase large subunit: carB.
  ATP + Glycerol <=> ADP + sn-Glycerol 3-phosphate (R00847, EC 2.7.1.30). Catalysed by glycerol kinase: glpK (NIES2107_09900).
  D-Fructose 1,6-bisphosphate <=> Glycerone phosphate + D-Glyceraldehyde 3-phosphate (R01068, EC 4.1.2.13). Catalysed by fructose-bisphosphate aldolase, class II: NIES2107_07380.
  D-Ribose 5-phosphate <=> 5-Phospho-alpha-D-ribose 1-diphosphate. ATP + D-Ribose 5-phosphate <=> AMP + 5-Phospho-alpha-D-ribose 1-diphosphate (R01049, EC 2.7.6.1). Catalysed by ribose-phosphate pyrophosphokinase: NIES2107_43800.
  D-Glyceraldehyde 3-phosphate + Sedoheptulose 7-phosphate <=> D-Erythrose 4-phosphate + D-Fructose 6-phosphate. Sedoheptulose 7-phosphate + D-Glyceraldehyde 3-phosphate <=> D-Erythrose 4-phosphate + D-Fructose 6-phosphate (R08575, EC 2.2.1.2). Catalysed by transaldolase: NIES2107_29760.
  Isocitrate <=> Oxalosuccinate. Isocitrate + NADP+ <=> Oxalosuccinate + NADPH + H+ (R01899, EC 1.1.1.42). Catalysed by isocitrate dehydrogenase: icd (NIES2107_00090).
  Oxalosuccinate <=> 2-Oxoglutarate. Oxalosuccinate <=> 2-Oxoglutarate + CO2 (R00268, EC 1.1.1.42). Catalysed by isocitrate dehydrogenase: icd.
  D-Glucose 6-phosphate <=> D-Glucose. ATP + D-Glucose <=> ADP + D-Glucose 6-phosphate (R00299, EC 2.7.1.2). Catalysed by glucokinase: NIES2107_51700.
  Starch <=> D-Glucose 1-phosphate. Starch + Orthophosphate <=> Amylose + D-Glucose 1-phosphate (R02111, EC 2.4.1.1). Catalysed by 4-alpha-glucanotransferase: NIES2107_02700.
  Starch <=> Maltose + Dextrin. Starch <=> Dextrin + Maltose (R02112, EC 3.2.1.1). Catalysed by alpha-amylase: NIES2107_20320.
  Maltodextrin <=> Maltose. Maltodextrin + H2O <=> Maltose (R11262, EC 3.2.1.1). Catalysed by alpha-amylase: NIES2107_20320.
  Geranyl diphosphate <=> all-trans-Nonaprenyl diphosphate. Geranyl diphosphate + 7 Isopentenyl diphosphate <=> all-trans-Nonaprenyl diphosphate + 7 Diphosphate (R09250, EC 2.5.1.84). Catalysed by all-trans-nonaprenyl-diphosphate synthase: sds.
  Penicillin <=> 6-Aminopenicillanate. Penicillin + H2O <=> Carboxylate + 6-Aminopenicillanate (R02170, EC 3.5.1.11). Catalysed by penicillin G amidase: NIES2107_71750.
  IMP <=> 1-(5'-Phosphoribosyl)-5-formamido-4-imidazolecarboxamide. IMP + H2O <=> 1-(5'-Phosphoribosyl)-5-formamido-4-imidazolecarboxamide (R01127, EC 3.5.4.10). Catalysed by phosphoribosylaminoimidazolecarboxamide formyltransferase / IMP cyclohydrolase: purH (NIES2107_27150).
  Sulfate <=> Adenylyl sulfate. ATP + Sulfate <=> Diphosphate + Adenylyl sulfate (R00529, EC 2.7.7.4). Catalysed by sulfate adenylyltransferase: sat (NIES2107_38090).
  L-Asparagine <=> L-Aspartate. ATP + L-Aspartate + L-Glutamine + H2O <=> AMP + Diphosphate + L-Asparagine + L-Glutamate (R00578, EC 6.3.5.4). Catalysed by asparagine synthase (glutamine-hydrolysing): NIES2107_53340.
  beta-D-Glucose <=> beta-D-Glucose 6-phosphate. ATP + beta-D-Glucose <=> ADP + beta-D-Glucose 6-phosphate (R01600, EC 2.7.1.2). Catalysed by glucokinase: NIES2107_51700.
  alpha-D-Glucose <=> alpha-D-Glucose 6-phosphate. ATP + alpha-D-Glucose <=> ADP + alpha-D-Glucose 6-phosphate (R01786, EC 2.7.1.2). Catalysed by glucokinase: NIES2107_51700.
  N-Acetylornithine <=> N-Acetyl-L-glutamate 5-semialdehyde. N-Acetylornithine + 2-Oxoglutarate <=> N-Acetyl-L-glutamate 5-semialdehyde + L-Glutamate (R02283, EC 2.6.1.11). Catalysed by acetylornithine/N-succinyldiaminopimelate aminotransferase: NIES2107_35890.
  5-Carboxyamino-1-(5-phospho-D-ribosyl)imidazole <=> 1-(5-Phospho-D-ribosyl)-5-amino-4-imidazolecarboxylate (R07405, EC 5.4.99.18). Catalysed by 5-(carboxyamino)imidazole ribonucleotide mutase: purK (NIES2107_49410).
  1-(5'-Phosphoribosyl)-5-amino-4-imidazolecarboxamide <=> 1-(5'-Phosphoribosyl)-5-formamido-4-imidazolecarboxamide. 10-Formyltetrahydrofolate + 1-(5'-Phosphoribosyl)-5-amino-4-imidazolecarboxamide <=> Tetrahydrofolate + 1-(5'-Phosphoribosyl)-5-formamido-4-imidazolecarboxamide (R04560, EC 2.1.2.3). Catalysed by phosphoribosylaminoimidazolecarboxamide formyltransferase / IMP cyclohydrolase: purH.
  Chlorophyllide <=> Protochlorophyllide. Chlorophyllide + Oxidized ferredoxin + 2 ADP + 2 Orthophosphate <=> Protochlorophyllide + Reduced ferredoxin + 2 ATP + 2 H2O (R06282, EC 1.3.7.7). Catalysed by light-independent protochlorophyllide reductase subunit L: chlL (NIES2107_47120).
  Chlorophyllide <=> Chlorophyll a. Chlorophyllide + Phytyl diphosphate <=> Chlorophyll a + Diphosphate (R06284, EC 2.5.1.62). Catalysed by chlorophyll/bacteriochlorophyll a synthase: chlG (NIES2107_37180).
  Chlorophyllide b <=> Chlorophyll b. Chlorophyllide b + Phytyl diphosphate <=> Chlorophyll b + Diphosphate (R09067, EC 2.5.1.62). Catalysed by chlorophyll/bacteriochlorophyll a synthase: chlG.
  Bacteriochlorophyllide a <=> Geranylgeranyl bacteriochlorophyllide a. Geranylgeranyl diphosphate + Bacteriochlorophyllide a <=> Geranylgeranyl bacteriochlorophyllide a + Diphosphate (R11514, EC 2.5.1.133). Catalysed by chlorophyll/bacteriochlorophyll a synthase: chlG.
  UDP-glucose <=> Sucrose 6'-phosphate. UDP-glucose + D-Fructose 6-phosphate <=> UDP + Sucrose 6'-phosphate (R00766, EC 2.4.1.14). Catalysed by sucrose-phosphate synthase: sps (NIES2107_31960).
  Sucrose <=> UDP-glucose. UDP-glucose + D-Fructose <=> UDP + Sucrose (R00806, EC 2.4.1.13). Catalysed by sucrose synthase: NIES2107_70300.
  Links UDP-glucose and UDP-6-sulfoquinovose. UDP-glucose + Sulfite <=> UDP-6-sulfoquinovose + H2O (R05775, EC 3.13.1.1). Catalysed by UDP-sulfoquinovose synthase: NIES2107_18280.
  5-Bromo-L-tryptophan + Oxygen <=> 5-Bromoskatole + Cyanide ion + CO2 + Hydrogen peroxide + H+ (R13634, EC 1.3.3.18). Catalysed by 5-bromoskatole synthase: NIES2107_04380.

[Modules complete in this genome]
  Lysine biosynthesis, DAP aminotransferase pathway, aspartate => lysine (M00527)
  Cysteine biosynthesis, serine => cysteine (M00021)
  Tryptophan biosynthesis, chorismate => tryptophan (M00023)
  Heme biosynthesis, plants and bacteria, glutamate => heme (M00121)
  C5 isoprenoid biosynthesis, non-mevalonate pathway (M00096)
  Trehalose biosynthesis, D-glucose-1P => trehalose (M00565)
  Leucine biosynthesis, 2-oxoisovalerate => 2-oxoisocaproate (M00432)
  dTDP-L-Rha biosynthesis, Glc-1P => dTDP-L-Rha (M00793)
  Phylloquinone biosynthesis, chorismate (+ phytyl-PP) => phylloquinol (M00932)
  Ornithine-ammonia cycle (M00978)
